A KEGG organism pathway
Organism: Devosia sp. D6-9 (Prokaryotes > Bacteria > Alphaproteobacteria > Devosia)
Projected from a reference pathway through KEGG orthologs, so not all of it need apply to this organism.
Only part of this genome's gene assignments is listed here.

Reaction sequence 1 (genes listed for only part of it)
Step 1: Ammonia => Carbamoyl phosphate. Reaction R00149.
Step 2: Carbamoyl phosphate + L-Ornithine => L-Citrulline. Carbamoyl phosphate + L-Ornithine <=> Orthophosphate + L-Citrulline (R01398, EC 2.1.3.3). Catalysed by ornithine carbamoyltransferase: argF (GHV40_18435).
Step 3: L-Citrulline + L-Aspartate => N-(L-Arginino)succinate. Reaction R01954.
Step 4: N-(L-Arginino)succinate => L-Arginine + Fumarate. N-(L-Arginino)succinate <=> Fumarate + L-Arginine (R01086, EC 4.3.2.1). Catalysed by argininosuccinate lyase: argH (GHV40_03120), argH (GHV40_18910).
Step 5: L-Arginine => L-Ornithine + Urea. L-Arginine + H2O <=> L-Ornithine + Urea (R00551, EC 3.5.3.1). Catalysed by arginase: rocF (GHV40_03700).

Further reactions
* N-Acetyl-L-glutamate => N-Acetyl-L-glutamate 5-phosphate. ATP + N-Acetyl-L-glutamate <=> ADP + N-Acetyl-L-glutamate 5-phosphate (R02649, EC 2.7.2.8). Catalysed by acetylglutamate kinase: argB (GHV40_20730).
* N-Acetyl-L-glutamate 5-phosphate => N-Acetyl-L-glutamate 5-semialdehyde. N-Acetyl-L-glutamate 5-semialdehyde + Orthophosphate + NADP+ <=> N-Acetyl-L-glutamate 5-phosphate + NADPH + H+ (R03443, EC 1.2.1.38). Catalysed by N-acetyl-gamma-glutamyl-phosphate reductase: argC (GHV40_01295).
* L-Glutamine => Carbamoyl phosphate. 2 ATP + L-Glutamine + HCO3- + H2O <=> 2 ADP + Orthophosphate + L-Glutamate + Carbamoyl phosphate (R00575, EC 6.3.5.5). Catalysed by carbamoyl-phosphate synthase large subunit: carB (GHV40_06705); carbamoyl-phosphate synthase small subunit: carA (GHV40_06765).
* L-Glutamine => Ammonia. L-Glutamine + H2O <=> L-Glutamate + Ammonia (R00256, EC 3.5.1.2, 6.3.5.5). Catalysed by glutaminase: glsA (GHV40_19950); carbamoyl-phosphate synthase large subunit: carB; carbamoyl-phosphate synthase small subunit: carA; phosphoribosylformylglycinamidine synthase subunit PurQ / glutaminase: purQ (GHV40_08590).
* Urea => Ammonia + HCO3-. Urea + 2 H2O <=> HCO3- + 2 Ammonia (R13420, EC 3.5.1.5). Catalysed by urease subunit alpha: ureC (GHV40_07225).
* 2-Oxoglutarate => L-Glutamate. L-Aspartate + 2-Oxoglutarate <=> Oxaloacetate + L-Glutamate (R00355, EC 2.6.1.1). Catalysed by aspartate aminotransferase: GHV40_17125.

This pathway is Arginine biosynthesis - Devosia sp. D6-9.
KEGG pathway devd00220
Class: Metabolism > Amino acid metabolism

Modules complete in this genome
* Ornithine biosynthesis, glutamate => ornithine (M00028)
